ABC transporters - Legionella pneumophila 2300/99 Alcoy (serogroup 1)
KEGG pathway lpa02010
Organism: Legionella pneumophila 2300/99 Alcoy (serogroup 1) (Prokaryotes > Bacteria > other Gammaproteobacteria > Legionella)
Projected from a reference pathway through KEGG orthologs, so not all of it need apply to this organism.
Class: Environmental Information Processing > Membrane transport

[Interactions and regulation (reference wiring, genes placed by orthology)]
* Lipopolysaccharide is linked to the complex of wzt + tagG (relation type not given).
* Spermidine/Putrescine is linked to the complex of potA + potB + potC + potD (relation type not given).
* Lipoprotein is linked to the complex of lpa_01284 [lolD]/lpa_03283 [lolD] + lolE (relation type not given).
* Lipopolysaccharide is linked to the complex of yhbG + lpa_03847 [lptG] + lpa_03849 [lptF] (relation type not given).
* Heme is linked to the complex of ccmA + ccmB + ccmC (relation type not given).
* D-Methionine is linked to the complex of lpa_02649 [metN] + abcD + nlpA (relation type not given).
* Phospholipid is linked to the complex of ttg2A + ttg2B + lpa_01278 [mlaC] + lpa_02984 [mlaD]/lpa_01277 [mlaD] + lpa_01279 [mlaB] (relation type not given).
* sn-Glycerol 3-phosphate is linked to the complex of lpa_02506 [ugpC] + ugpE + ugpA + lpa_03271 [ugpB] (relation type not given).

[Genes]
* potD (lpa_01778): spermidine/putrescine transport system substrate-binding protein [K11069]
* potC (lpa_01779): spermidine/putrescine transport system permease protein [K11070]
* potB (lpa_01781): spermidine/putrescine transport system permease protein [K11071]
* potA (lpa_01782): spermidine/putrescine transport system ATP-binding protein [K11072; EC 7.6.2.11]
* lpa_01278: signal peptide protein, toluene tolerance protein Ttg2D [K07323]
* lpa_02984: ABC transport system periplasmic substrate binding protein [K02067]
* lpa_01277: putative ABC transport system substrate-binding protein [K02067]
* ttg2B (lpa_02987): putative ABC transport system permease protein [K02066]
* ttg2B (lpa_01276): toluene tolerance protein [K02066]
* lpa_01279: Hypothetical protein [K07122]
* ttg2A (lpa_02985): putative ABC transport system ATP-binding protein [K02065]
* ttg2A (lpa_01275): putative ABC transport system ATP-binding protein [K02065]
* lpa_03271: sn-glycerol 3-phosphate transport system substrate-binding protein [K05813]
* ugpA (lpa_02509): sn-glycerol 3-phosphate transport system permease protein [K05814]
* ugpE (lpa_02508): sn-glycerol 3-phosphate transport system permease protein [K05815]
* lpa_02506: sn-glycerol 3-phosphate transport system ATP-binding protein [K05816; EC 7.6.2.10]
* nlpA (lpa_02651): D-methionine transport system substrate-binding protein [K02073]
* abcD (lpa_02650): D-methionine transport system permease protein [K02072]
* lpa_02649: D-methionine transport system ATP-binding protein [K02071]
* tagG (lpa_01184): lipopolysaccharide transport system permease protein [K09690]
* wzt (lpa_01186): ABC transporter of LPS O-antigen [K09691; EC 7.5.2.14]
* lolE (lpa_01286): lipoprotein-releasing system permease protein [K09808]
* lolE (lpa_03284): lipoprotein-releasing system permease protein [K09808]
* lpa_01284: ABC transporter, ATP binding protein [K09810; EC 7.6.2.-]
* lpa_03283: lipoprotein-releasing system ATP-binding protein [K09810; EC 7.6.2.-]
* ccmD (lpa_01299): cytochrome c-type biogenesis protein CcmD [K02196]
* ccmC (lpa_01298): heme exporter membrane protein CcmC [K02195]
* ccmB (lpa_01296): hypothetical protein [K02194]
* ccmA (lpa_01295): heme exporter ATP-binding protein CcmA [K02193; EC 7.6.2.5]
* lpa_03849: Predicted permease [K07091]
* lpa_03847: permease [K11720]
* yhbG (lpa_01269): ABC-type transport system protein involved in lipoprotein release, ATPase compnent [K06861; EC 7.5.2.5]
* ftsX (lpa_03900): cell division transport system permease protein [K09811]
* lpa_03901: cell division transport system ATP-binding protein [K09812]
* lpa_02631: msbA Lipid A export ATP-binding/permease protein MsbA [K11085; EC 7.5.2.6]
* lpa_02208: toxin secretion ATP binding protein [K12541]
